One subsystem of draft (petemeng/metagenomics-best-practices), a genome-scale metabolic model of an organism or community that the file does not name: 20 reactions and 25 genes.
The model file names no subsystems; reactions are grouped by the subsystem or pathway that their identifiers have in BiGG, VMH, KEGG or MetaCyc, so a group may be only a fragment of its pathway.

reaction | equation | compartment | EC | gene rule | PMID
Enolase | D-Glycerate 2-phosphate <=> H2O + Phosphoenolpyruvate | cytosol | 4.2.1.11 | TRUNC_100__k141_16170_6 or TRUNC_100__k141_52675_39 | -
Pyruvate kinase | ADP + H+ + Phosphoenolpyruvate => ATP + Pyruvate | cytosol | 2.7.1.40 | TRUNC_100__k141_45374_20 or TRUNC_100__k141_55353_15 | -
L-lactate dehydrogenase | L-Lactate + NAD+ <=> H+ + NADH + Pyruvate | cytosol | 1.1.1.27 | TRUNC_100__k141_13204_29 | -
Pyruvate dehydrogenase | CoA + NAD+ + Pyruvate => Acetyl-CoA + CO2 + NADH | cytosol | 1.2.1.51, 1.2.4.1, 1.8.1.4, 2.3.1.12 | TRUNC_100__k141_31077_37 or TRUNC_100__k141_38696_35 or (TRUNC_100__k141_22112_46 and TRUNC_100__k141_31077_37) or (TRUNC_100__k141_31077_38 and TRUNC_100__k141_38696_35) or (TRUNC_100__k141_31077_37 and TRUNC_100__k141_31077_38 and TRUNC_100__k141_38696_35) | -
Phosphoenolpyruvate synthase | ATP + H2O + Pyruvate => AMP + 2 H+ + Phosphoenolpyruvate + Phosphate | cytosol | 2.7.9.2 | TRUNC_100__k141_3299_21 | -
Aldose 1-epimerase (glucose) | D-Glucose (glc__bD_c) <=> D-Glucose (glc__D_c) | cytosol | - | - | -
Hexokinase (D-glucose:ATP) | ATP + D-Glucose => ADP + D-Glucose 6-phosphate + H+ | cytosol | 2.7.1.1, 2.7.1.2 | TRUNC_100__k141_12914_18 | -
Glucose-6-phosphate isomerase | D-Glucose 6-phosphate <=> D-Fructose 6-phosphate | cytosol | 5.3.1.9 | TRUNC_100__k141_56029_10 | -
Phosphofructokinase | ATP + D-Fructose 6-phosphate => ADP + D-Fructose 1,6-bisphosphate + H+ | cytosol | 2.7.1.11 | TRUNC_100__k141_52732_3 | -
Fructose-bisphosphate aldolase | D-Fructose 1,6-bisphosphate <=> Dihydroxyacetone phosphate + Glyceraldehyde 3-phosphate | cytosol | 4.1.2.13 | TRUNC_100__k141_55353_16 | -
Triose-phosphate isomerase | Dihydroxyacetone phosphate <=> Glyceraldehyde 3-phosphate | cytosol | 5.3.1.1 | TRUNC_100__k141_33461_19 | -
Glyceraldehyde-3-phosphate dehydrogenase | Glyceraldehyde 3-phosphate + NAD+ + Phosphate <=> 3-Phospho-D-glyceroyl phosphate + H+ + NADH | cytosol | 1.2.1.12, 1.2.1.59 | TRUNC_100__k141_55353_13 | -
Phosphoglycerate kinase | 3-Phospho-D-glycerate + ATP <=> 3-Phospho-D-glyceroyl phosphate + ADP | cytosol | 2.7.2.3 | TRUNC_100__k141_55353_14 | -
Fructose-bisphosphatase | D-Fructose 1,6-bisphosphate + H2O => D-Fructose 6-phosphate + Phosphate | cytosol | 3.1.3.11 | TRUNC_100__k141_48689_2 or TRUNC_100__k141_49171_10 | -
Glycine-cleavage complex | Dihydrolipolprotein H2S2X + NAD+ => H+ + Lipoylprotein S2X + NADH | cytosol | 1.8.1.4 | TRUNC_100__k141_21507_100 and TRUNC_100__k141_21507_101 | -
Glucose-1-phosphate adenylyltransferase | ATP + D-Glucose 1-phosphate + H+ => ADPglucose + Diphosphate | cytosol | 2.7.7.27 | TRUNC_100__k141_21793_14 | -
Glucokinase | ATP + D-Glucose => ADP + Beta D glucose 6 phosphate + H+ | cytosol | - | TRUNC_100__k141_12914_18 | -
Phosphoglycerate mutase | D-Glycerate 2-phosphate <=> 3-Phospho-D-glycerate | cytosol | 5.4.2.1, 5.4.2.11, 5.4.2.12 | TRUNC_100__k141_33461_20 or TRUNC_100__k141_56149_14 | -
1,4-alpha-glucan branching enzyme (glycogen -> bglycogen) | Glycogen C6H10O5 => Branching glycogen | cytosol | 2.4.1.18 | TRUNC_100__k141_21793_15 | -
Glycogen debranching enzyme (bglycogen -> glycogen) | Branching glycogen => Glycogen C6H10O5 | cytosol | 2.4.1.18 | - | -

Subsystem: Glycolysis / Gluconeogenesis